A KEGG organism pathway
Organism: Chloroflexus aggregans (Prokaryotes > Bacteria > Chloroflexota > Chloroflexus)
Projected from a reference pathway through KEGG orthologs, so not all of it need apply to this organism.

Reactions
- Nitrite => Nitric oxide. Nitric oxide + H2O + Ferricytochrome c <=> Nitrite + Ferrocytochrome c + H+ (R00783, EC 1.7.2.1). Catalysed by nitrite reductase (NO-forming): Cagg_1796.
- Nitrite => Nitric oxide. Nitric oxide + H2O + Oxidized azurin <=> Nitrite + Reduced azurin + H+ (R00785, EC 1.7.2.1). Catalysed by nitrite reductase (NO-forming): Cagg_1796.

The pathway described above: Nitrogen cycle - Chloroflexus aggregans
KEGG pathway cag01310
Class: Pathway map
